Organism: Homo sapiens
Category: Metabolite Pathway / Metabolic

## Description
A triglyceride (TG, triacylglycerol, TAG, or triacylglyceride) is an ester derived from glycerol and three fatty acids. Triglycerides are the main constituents of body fat in humans and other animals, as well as vegetable fat. They are also present in the blood to enable the bidirectional transference of adipose fat and blood glucose from the liver, and are a major component of human skin oils. (Wikipedia) De novo biosynthesis of triglycerides is also known as the phosphatidic acid pathway, and it is mainly associated with the liver and adipose tissue. All membrane-localized enzymes are coloured dark green in the image. First, dihydroxyacetone phosphate (or glycerone phosphate) from glycolysis is used by the cytosolic enzyme glycerol-3-phosphate dehydrogenase [NAD(+)] to synthesize sn-glycerol 3-phosphate. Second, the mitochondrial outer membrane enzyme glycerol-3-phosphate acyltransferase esterifies an acyl-group to the sn-1 position of sn-glycerol 3-phosphate to form 1-acyl-sn-glycerol 3-phosphate (lysophosphatidic acid or LPA). The next three steps are localized to the endoplasmic reticulum membrane. The enzyme 1-acyl-sn-glycerol-3-phosphate acyltransferase converts LPA into phosphatidic acid (1,2-diacyl-sn-glycerol 3-phosphate) by esterifying an acyl-group to the sn-2 position of the glycerol backbone. Next, magnesium-dependent phosphatidate phosphatase catalyzes the conversion of phosphatidic acid into diacylglycerol. Last, the enzyme diacylglycerol O-acyltransferase synthesizes triacylglycerol from diacylglycerol and a fatty acyl-CoA.

## Reactions and transport
1. NADH + Dihydroxyacetone phosphate + Hydrogen Ion => NAD + Glycerol 3-phosphate; catalysed by Glycerol-3-phosphate dehydrogenase [NAD(+)], cytoplasmic (GPD1)
2. alpha-Linolenoyl-CoA + Glycerol 3-phosphate => Coenzyme A + LPA(18:3(9Z,12Z,15Z)/0:0); catalysed by Glycerol-3-phosphate acyltransferase 1, mitochondrial (GPAM)
3. Stearoyl-CoA + LPA(18:3(9Z,12Z,15Z)/0:0) => Coenzyme A + PA(18:3(9Z,12Z,15Z)/18:0); catalysed by 1-acyl-sn-glycerol-3-phosphate acyltransferase alpha (AGPAT1)
4. Water + PA(18:3(9Z,12Z,15Z)/18:0) => DG(18:3(9Z,12Z,15Z)/18:0/0:0) + Phosphate; catalysed by Phosphatidate phosphatase LPIN1 (LPIN1)
5. Clupanodonoyl-CoA + DG(18:3(9Z,12Z,15Z)/18:0/0:0) => Coenzyme A + TG(18:3(9Z,12Z,15Z)/18:0/22:5(7Z,10Z,13Z,16Z,19Z)); catalysed by Diacylglycerol O-acyltransferase 1 (DGAT1)

## Linked pathways
Glycolysis via Dihydroxyacetone phosphate

## Proteins
Glycerol-3-phosphate acyltransferase 1, mitochondrial (GPAM, Q9HCL2); Glycerol-3-phosphate dehydrogenase [NAD(+)], cytoplasmic (GPD1, P21695); 1-acyl-sn-glycerol-3-phosphate acyltransferase alpha (AGPAT1, Q99943); Diacylglycerol O-acyltransferase 1 (DGAT1, O75907); Phosphatidate phosphatase LPIN1 (LPIN1, Q14693)

## Metabolites
Clupanodonoyl-CoA; Coenzyme A; DG(18:3(9Z,12Z,15Z)/18:0/0:0); Dihydroxyacetone phosphate; Glycerol 3-phosphate; Hydrogen Ion; LPA(18:3(9Z,12Z,15Z)/0:0); NAD; NADH; PA(18:3(9Z,12Z,15Z)/18:0); Phosphate; Stearoyl-CoA; TG(18:3(9Z,12Z,15Z)/18:0/22:5(7Z,10Z,13Z,16Z,19Z)); Water; alpha-Linolenoyl-CoA

## References
PMID 18238778, PMID 21873652, PMID 16214399, PMID 8944226, PMID 24549054, PMID 7772607, PMID 14702039, PMID 17974005

Pathway: De Novo Triacylglycerol Biosynthesis TG(18:3(9Z,12Z,15Z)/18:0/22:5(7Z,10Z,13Z,16Z,19Z)) (SMP0025643, PW026518)